AGORA2 Staphylococcus aureus A8819: Fatty acid oxidation
Organism: Staphylococcus aureus A8819
9 reactions and 8 genes.

- Acetyl-CoA + Butanoyl-CoA <-> 3-Oxohexanoyl-CoA + CoA in the cytosol. acetyl-CoA C-acyltransferase (butanoyl-CoA) (r) (EC 2.3.1.16), encoded by (SMAG_RS08550 or SMAG_RS15000 or SMAG_RS07950) or (SMAG_RS08550 or SMAG_RS15000).
- Acetyl-CoA + Hexanoyl-CoA (n-C6:0CoA) <-> 3-Oxooctanoyl-CoA + CoA in the cytosol. acetyl-CoA C-acyltransferase (hexanoyl-CoA) (r) (EC 2.3.1.16), encoded by SMAG_RS15000 or SMAG_RS08550 or SMAG_RS07950.
- Acetyl-CoA + Octanoyl-CoA (n-C8:0CoA) <-> 3-Oxodecanoyl-CoA + CoA in the cytosol. acetyl-CoA C-acyltransferase (octanoyl-CoA) (r) (EC 2.3.1.16), encoded by SMAG_RS07950 or SMAG_RS15000 or SMAG_RS08550.
- Acetyl-CoA + Decanoyl-CoA (n-C10:0CoA) <-> 3-Oxododecanoyl-CoA + CoA in the cytosol. acetyl-CoA C-acyltransferase (decanoyl-CoA) (r) (EC 2.3.1.16), encoded by SMAG_RS15000 or SMAG_RS08550 or SMAG_RS07950.
- Acetyl-CoA + Dodecanoyl-CoA (n-C12:0CoA) <-> 3-Oxotetradecanoyl-CoA + CoA in the cytosol. acetyl-CoA C-acyltransferase (dodecanoyl-CoA) (r) (EC 2.3.1.16), encoded by SMAG_RS08550 or SMAG_RS15000 or SMAG_RS07950.
- Acetyl-CoA + Tetradecanoyl-CoA (n-C14:0CoA) <-> 3-oxopalmitoyl-CoA(4-) + CoA in the cytosol. acetyl-CoA C-acyltransferase (tetradecanoyl-CoA) (r) (EC 2.3.1.16), encoded by SMAG_RS15000 or SMAG_RS08550 or SMAG_RS07950.
- Acetyl-CoA + ATP + Bicarbonate -> ADP + H+ + Malonyl-CoA + phosphate in the cytosol. Acetyl Coenzyme A Carboxylase (EC 6.4.1.2), encoded by SMAG_RS13925 or SMAG_RS13930.
- acyl carrier protein + Malonyl-CoA <-> CoA + Malonyl-[acyl-carrier protein] in the cytosol. Malonyl Coenzyme A-Acp Transacylase (EC 2.3.1.85), encoded by SMAG_RS16025.
- acyl carrier protein + Acetyl-CoA <-> Acetyl-ACP + CoA in the cytosol. Acetyl Coenzyme A Acp Transacylase (EC 2.3.1.38), encoded by SMAG_RS09345 and SMAG_RS09350.